# Metabolic pathways - Roseovarius pelagicus (part 1 of 8)
KEGG pathway rpel01100
Organism: Roseovarius pelagicus (Prokaryotes > Bacteria > Alphaproteobacteria > Roseovarius)
Derived from the reference map by orthology, which does not show that the pathway is active here.
Class: Pathway map

[Fatty acid biosynthesis, elongation (module M00083, complete in this genome)]
Step 1: Acetyl-[acyl-carrier protein] + Malonyl-[acyl-carrier protein] <=> Acetoacetyl-[acp]. Acetyl-[acyl-carrier protein] + Malonyl-[acyl-carrier protein] <=> Acetoacetyl-[acp] + CO2 + Acyl-carrier protein (R04355, EC 2.3.1.179, 2.3.1.41). Catalysed by 3-oxoacyl-[acyl-carrier-protein] synthase I: N7U68_19645; 3-oxoacyl-[acyl-carrier-protein] synthase II: fabF (N7U68_18345).
Step 2: Acetoacetyl-[acp] <=> (3R)-3-Hydroxybutanoyl-[acyl-carrier protein]. (3R)-3-Hydroxybutanoyl-[acyl-carrier protein] + NADP+ <=> Acetoacetyl-[acp] + NADPH + H+ (R04533, EC 1.1.1.100). Catalysed by 3-oxoacyl-[acyl-carrier protein] reductase: N7U68_00020, N7U68_02325, N7U68_04320, N7U68_05695, N7U68_06415, fabG (N7U68_11330), N7U68_11450, fabG (N7U68_13120), N7U68_13145, N7U68_17025, N7U68_17080, fabG (N7U68_18330).
Step 3: (3R)-3-Hydroxybutanoyl-[acyl-carrier protein] <=> But-2-enoyl-[acyl-carrier protein]. (3R)-3-Hydroxybutanoyl-[acyl-carrier protein] <=> But-2-enoyl-[acyl-carrier protein] + H2O (R04428, EC 4.2.1.59). Catalysed by 3-hydroxyacyl-[acyl-carrier protein] dehydratase / trans-2-decenoyl-[acyl-carrier protein] isomerase: fabA (N7U68_19630); 3-hydroxyacyl-[acyl-carrier-protein] dehydratase: fabZ (N7U68_03330).
Step 4: But-2-enoyl-[acyl-carrier protein] <=> Butyryl-[acp]. Butyryl-[acp] + NAD+ <=> But-2-enoyl-[acyl-carrier protein] + NADH + H+ (R04429, EC 1.3.1.9). Catalysed by enoyl-[acyl-carrier protein] reductase I: fabI (N7U68_04420), N7U68_19650, fabI (N7U68_20575); enoyl-[acyl-carrier protein] reductase II: N7U68_11555. Alternatively: Butyryl-[acp] + NADP+ <=> But-2-enoyl-[acyl-carrier protein] + NADPH + H+ (R04430, EC 1.3.1.10). Catalysed by enoyl-[acyl-carrier protein] reductase I: fabI, N7U68_19650.
Step 5: Butyryl-[acp] + Malonyl-[acyl-carrier protein] <=> 3-Oxohexanoyl-[acp]. Butyryl-[acp] + Malonyl-[acyl-carrier protein] <=> 3-Oxohexanoyl-[acp] + CO2 + Acyl-carrier protein (R04952, EC 2.3.1.179, 2.3.1.41). Catalysed by 3-oxoacyl-[acyl-carrier-protein] synthase I: N7U68_19645; 3-oxoacyl-[acyl-carrier-protein] synthase II: fabF.
Step 6: 3-Oxohexanoyl-[acp] <=> (3R)-3-Hydroxyhexanoyl-[acyl-carrier protein]. (3R)-3-Hydroxyhexanoyl-[acyl-carrier protein] + NADP+ <=> 3-Oxohexanoyl-[acp] + NADPH + H+ (R04953, EC 1.1.1.100). Catalysed by 3-oxoacyl-[acyl-carrier protein] reductase: N7U68_00020, N7U68_02325, N7U68_04320, N7U68_05695, N7U68_06415, fabG, N7U68_11450, N7U68_13145, N7U68_17025, N7U68_17080.
Step 7: (3R)-3-Hydroxyhexanoyl-[acyl-carrier protein] <=> trans-Hex-2-enoyl-[acp]. (3R)-3-Hydroxyhexanoyl-[acyl-carrier protein] <=> trans-Hex-2-enoyl-[acp] + H2O (R04954, EC 4.2.1.59). Catalysed by 3-hydroxyacyl-[acyl-carrier protein] dehydratase / trans-2-decenoyl-[acyl-carrier protein] isomerase: fabA; 3-hydroxyacyl-[acyl-carrier-protein] dehydratase: fabZ.
Step 8: trans-Hex-2-enoyl-[acp] <=> Hexanoyl-[acp]. Hexanoyl-[acp] + NAD+ <=> trans-Hex-2-enoyl-[acp] + NADH + H+ (R04955, EC 1.3.1.9). Catalysed by enoyl-[acyl-carrier protein] reductase I: fabI, N7U68_19650; enoyl-[acyl-carrier protein] reductase II: N7U68_11555. Alternatively: Hexanoyl-[acp] + NADP+ <=> trans-Hex-2-enoyl-[acp] + NADPH + H+ (R04956, EC 1.3.1.10). Catalysed by enoyl-[acyl-carrier protein] reductase I: fabI, N7U68_19650.
Step 9: Hexanoyl-[acp] + Malonyl-[acyl-carrier protein] <=> 3-Oxooctanoyl-[acp]. Hexanoyl-[acp] + Malonyl-[acyl-carrier protein] <=> 3-Oxooctanoyl-[acp] + CO2 + Acyl-carrier protein (R04957, EC 2.3.1.179, 2.3.1.41). Catalysed by 3-oxoacyl-[acyl-carrier-protein] synthase I: N7U68_19645; 3-oxoacyl-[acyl-carrier-protein] synthase II: fabF.
Step 10: 3-Oxooctanoyl-[acp] <=> (3R)-3-Hydroxyoctanoyl-[acyl-carrier protein]. (3R)-3-Hydroxyoctanoyl-[acyl-carrier protein] + NADP+ <=> 3-Oxooctanoyl-[acp] + NADPH + H+ (R04536, EC 1.1.1.100). Catalysed by 3-oxoacyl-[acyl-carrier protein] reductase: N7U68_00020, N7U68_02325, N7U68_04320, N7U68_05695, N7U68_06415, fabG, N7U68_11450, N7U68_13145, N7U68_17025, N7U68_17080.
Step 11: (3R)-3-Hydroxyoctanoyl-[acyl-carrier protein] <=> trans-Oct-2-enoyl-[acp]. (3R)-3-Hydroxyoctanoyl-[acyl-carrier protein] <=> trans-Oct-2-enoyl-[acp] + H2O (R04537, EC 4.2.1.59). Catalysed by 3-hydroxyacyl-[acyl-carrier protein] dehydratase / trans-2-decenoyl-[acyl-carrier protein] isomerase: fabA; 3-hydroxyacyl-[acyl-carrier-protein] dehydratase: fabZ.
Step 12: trans-Oct-2-enoyl-[acp] <=> Octanoyl-[acp]. Octanoyl-[acp] + NAD+ <=> trans-Oct-2-enoyl-[acp] + NADH + H+ (R04958, EC 1.3.1.9). Catalysed by enoyl-[acyl-carrier protein] reductase I: fabI, N7U68_19650; enoyl-[acyl-carrier protein] reductase II: N7U68_11555. Alternatively: Octanoyl-[acp] + NADP+ <=> trans-Oct-2-enoyl-[acp] + NADPH + H+ (R04959, EC 1.3.1.10). Catalysed by enoyl-[acyl-carrier protein] reductase I: fabI, N7U68_19650.
Step 13: Octanoyl-[acp] + Malonyl-[acyl-carrier protein] <=> 3-Oxodecanoyl-[acp]. Octanoyl-[acp] + Malonyl-[acyl-carrier protein] <=> 3-Oxodecanoyl-[acp] + CO2 + Acyl-carrier protein (R04960, EC 2.3.1.179, 2.3.1.41). Catalysed by 3-oxoacyl-[acyl-carrier-protein] synthase I: N7U68_19645; 3-oxoacyl-[acyl-carrier-protein] synthase II: fabF.
Step 14: 3-Oxodecanoyl-[acp] <=> (3R)-3-Hydroxydecanoyl-[acyl-carrier protein]. (3R)-3-Hydroxydecanoyl-[acyl-carrier protein] + NADP+ <=> 3-Oxodecanoyl-[acp] + NADPH (R04534, EC 1.1.1.100). Catalysed by 3-oxoacyl-[acyl-carrier protein] reductase: N7U68_00020, N7U68_02325, N7U68_04320, N7U68_05695, N7U68_06415, fabG, N7U68_11450, N7U68_13145, N7U68_17025, N7U68_17080.
Step 15: (3R)-3-Hydroxydecanoyl-[acyl-carrier protein] <=> trans-Dec-2-enoyl-[acp]. (3R)-3-Hydroxydecanoyl-[acyl-carrier protein] <=> trans-Dec-2-enoyl-[acp] + H2O (R04535, EC 4.2.1.59). Catalysed by 3-hydroxyacyl-[acyl-carrier protein] dehydratase / trans-2-decenoyl-[acyl-carrier protein] isomerase: fabA; 3-hydroxyacyl-[acyl-carrier-protein] dehydratase: fabZ.
Step 16: trans-Dec-2-enoyl-[acp] <=> Decanoyl-[acp]. Decanoyl-[acp] + NAD+ <=> trans-Dec-2-enoyl-[acp] + NADH + H+ (R04961, EC 1.3.1.9). Catalysed by enoyl-[acyl-carrier protein] reductase I: fabI, N7U68_19650; enoyl-[acyl-carrier protein] reductase II: N7U68_11555. Alternatively: Decanoyl-[acp] + NADP+ <=> trans-Dec-2-enoyl-[acp] + NADPH + H+ (R04962, EC 1.3.1.10). Catalysed by enoyl-[acyl-carrier protein] reductase I: fabI, N7U68_19650.
Step 17: Decanoyl-[acp] + Malonyl-[acyl-carrier protein] <=> 3-Oxododecanoyl-[acp]. Decanoyl-[acp] + Malonyl-[acyl-carrier protein] <=> 3-Oxododecanoyl-[acp] + CO2 + Acyl-carrier protein (R04963, EC 2.3.1.179, 2.3.1.41). Catalysed by 3-oxoacyl-[acyl-carrier-protein] synthase I: N7U68_19645; 3-oxoacyl-[acyl-carrier-protein] synthase II: fabF.
Step 18: 3-Oxododecanoyl-[acp] <=> (3R)-3-Hydroxydodecanoyl-[acyl-carrier protein]. (3R)-3-Hydroxydodecanoyl-[acyl-carrier protein] + NADP+ <=> 3-Oxododecanoyl-[acp] + NADPH + H+ (R04964, EC 1.1.1.100). Catalysed by 3-oxoacyl-[acyl-carrier protein] reductase: N7U68_00020, N7U68_02325, N7U68_04320, N7U68_05695, N7U68_06415, fabG, N7U68_11450, N7U68_13145, N7U68_17025, N7U68_17080.
Step 19: (3R)-3-Hydroxydodecanoyl-[acyl-carrier protein] <=> trans-Dodec-2-enoyl-[acp]. (3R)-3-Hydroxydodecanoyl-[acyl-carrier protein] <=> trans-Dodec-2-enoyl-[acp] + H2O (R04965, EC 4.2.1.59). Catalysed by 3-hydroxyacyl-[acyl-carrier protein] dehydratase / trans-2-decenoyl-[acyl-carrier protein] isomerase: fabA; 3-hydroxyacyl-[acyl-carrier-protein] dehydratase: fabZ.
Step 20: trans-Dodec-2-enoyl-[acp] <=> Dodecanoyl-[acyl-carrier protein]. Dodecanoyl-[acyl-carrier protein] + NAD+ <=> trans-Dodec-2-enoyl-[acp] + NADH + H+ (R04724, EC 1.3.1.9). Catalysed by enoyl-[acyl-carrier protein] reductase I: fabI, N7U68_19650; enoyl-[acyl-carrier protein] reductase II: N7U68_11555. Alternatively: Dodecanoyl-[acyl-carrier protein] + NADP+ <=> trans-Dodec-2-enoyl-[acp] + NADPH + H+ (R04725, EC 1.3.1.10). Catalysed by enoyl-[acyl-carrier protein] reductase I: fabI, N7U68_19650.
Step 21: Dodecanoyl-[acyl-carrier protein] + Malonyl-[acyl-carrier protein] <=> 3-Oxotetradecanoyl-[acp]. Dodecanoyl-[acyl-carrier protein] + Malonyl-[acyl-carrier protein] <=> 3-Oxotetradecanoyl-[acp] + CO2 + Acyl-carrier protein (R04726, EC 2.3.1.179, 2.3.1.41). Catalysed by 3-oxoacyl-[acyl-carrier-protein] synthase I: N7U68_19645; 3-oxoacyl-[acyl-carrier-protein] synthase II: fabF.
Step 22: 3-Oxotetradecanoyl-[acp] <=> (3R)-3-Hydroxytetradecanoyl-[acyl-carrier protein]. (3R)-3-Hydroxytetradecanoyl-[acyl-carrier protein] + NADP+ <=> 3-Oxotetradecanoyl-[acp] + NADPH + H+ (R04566, EC 1.1.1.100). Catalysed by 3-oxoacyl-[acyl-carrier protein] reductase: N7U68_00020, N7U68_02325, N7U68_04320, N7U68_05695, N7U68_06415, fabG, N7U68_11450, N7U68_13145, N7U68_17025, N7U68_17080.
Step 23: (3R)-3-Hydroxytetradecanoyl-[acyl-carrier protein] <=> trans-Tetradec-2-enoyl-[acp]. (3R)-3-Hydroxytetradecanoyl-[acyl-carrier protein] <=> trans-Tetradec-2-enoyl-[acp] + H2O (R04568, EC 4.2.1.59). Catalysed by 3-hydroxyacyl-[acyl-carrier protein] dehydratase / trans-2-decenoyl-[acyl-carrier protein] isomerase: fabA; 3-hydroxyacyl-[acyl-carrier-protein] dehydratase: fabZ.
Step 24: trans-Tetradec-2-enoyl-[acp] <=> Tetradecanoyl-[acp]. Tetradecanoyl-[acp] + NAD+ <=> trans-Tetradec-2-enoyl-[acp] + NADH + H+ (R04966, EC 1.3.1.9). Catalysed by enoyl-[acyl-carrier protein] reductase I: fabI, N7U68_19650; enoyl-[acyl-carrier protein] reductase II: N7U68_11555. Alternatively: Tetradecanoyl-[acp] + NADP+ <=> trans-Tetradec-2-enoyl-[acp] + NADPH + H+ (R04967, EC 1.3.1.10). Catalysed by enoyl-[acyl-carrier protein] reductase I: fabI, N7U68_19650.
Step 25: Tetradecanoyl-[acp] + Malonyl-[acyl-carrier protein] <=> 3-Oxohexadecanoyl-[acp]. Tetradecanoyl-[acp] + Malonyl-[acyl-carrier protein] <=> 3-Oxohexadecanoyl-[acp] + CO2 + Acyl-carrier protein (R04968, EC 2.3.1.179, 2.3.1.41). Catalysed by 3-oxoacyl-[acyl-carrier-protein] synthase I: N7U68_19645; 3-oxoacyl-[acyl-carrier-protein] synthase II: fabF.
Step 26: 3-Oxohexadecanoyl-[acp] <=> (3R)-3-Hydroxypalmitoyl-[acyl-carrier protein]. (3R)-3-Hydroxypalmitoyl-[acyl-carrier protein] + NADP+ <=> 3-Oxohexadecanoyl-[acp] + NADPH + H+ (R04543, EC 1.1.1.100). Catalysed by 3-oxoacyl-[acyl-carrier protein] reductase: N7U68_00020, N7U68_02325, N7U68_04320, N7U68_05695, N7U68_06415, fabG, N7U68_11450, N7U68_13145, N7U68_17025, N7U68_17080.
Step 27: (3R)-3-Hydroxypalmitoyl-[acyl-carrier protein] <=> trans-Hexadec-2-enoyl-[acp]. (3R)-3-Hydroxypalmitoyl-[acyl-carrier protein] <=> trans-Hexadec-2-enoyl-[acp] + H2O (R04544, EC 4.2.1.59). Catalysed by 3-hydroxyacyl-[acyl-carrier protein] dehydratase / trans-2-decenoyl-[acyl-carrier protein] isomerase: fabA; 3-hydroxyacyl-[acyl-carrier-protein] dehydratase: fabZ.
Step 28: trans-Hexadec-2-enoyl-[acp] <=> Hexadecanoyl-[acp]. Hexadecanoyl-[acp] + NAD+ <=> trans-Hexadec-2-enoyl-[acp] + NADH + H+ (R04969, EC 1.3.1.9). Catalysed by enoyl-[acyl-carrier protein] reductase I: fabI, N7U68_19650; enoyl-[acyl-carrier protein] reductase II: N7U68_11555. Alternatively: Hexadecanoyl-[acp] + NADP+ <=> trans-Hexadec-2-enoyl-[acp] + NADPH + H+ (R04970, EC 1.3.1.10). Catalysed by enoyl-[acyl-carrier protein] reductase I: fabI, N7U68_19650.

[beta-Oxidation (module M00087, complete in this genome)]
Step 1: Palmitoyl-CoA <=> trans-Hexadec-2-enoyl-CoA. Palmitoyl-CoA + FAD <=> trans-Hexadec-2-enoyl-CoA + FADH2 (R01279, EC 1.3.8.7, 1.3.99.-). Catalysed by acyl-CoA dehydrogenase: N7U68_13215, N7U68_13765, N7U68_14735, N7U68_16045, N7U68_17935, N7U68_18595; acyl-CoA dehydrogenase: N7U68_09025.
Step 2: trans-Hexadec-2-enoyl-CoA <=> (S)-3-Hydroxyhexadecanoyl-CoA. (S)-3-Hydroxyhexadecanoyl-CoA <=> trans-Hexadec-2-enoyl-CoA + H2O (R04738, EC 4.2.1.17). Catalysed by 3-hydroxyacyl-CoA dehydrogenase / enoyl-CoA hydratase / 3-hydroxybutyryl-CoA epimerase: N7U68_09035, N7U68_17920.
Step 3: (S)-3-Hydroxyhexadecanoyl-CoA <=> 3-Oxopalmitoyl-CoA. (S)-3-Hydroxyhexadecanoyl-CoA + NAD+ <=> 3-Oxopalmitoyl-CoA + NADH + H+ (R04737, EC 1.1.1.35). Catalysed by 3-hydroxyacyl-CoA dehydrogenase / enoyl-CoA hydratase / 3-hydroxybutyryl-CoA epimerase: N7U68_09035, N7U68_17920; 3-hydroxyacyl-CoA dehydrogenase: N7U68_00030, N7U68_18270.
Step 4: 3-Oxopalmitoyl-CoA <=> Tetradecanoyl-CoA + Acetyl-CoA. Reaction R03991. No gene is listed for this step.
Step 5: Tetradecanoyl-CoA <=> trans-Tetradec-2-enoyl-CoA. Tetradecanoyl-CoA + FAD <=> trans-Tetradec-2-enoyl-CoA + FADH2 (R03990, EC 1.3.8.7, 1.3.99.-). Catalysed by acyl-CoA dehydrogenase: N7U68_13215, N7U68_13765, N7U68_14735, N7U68_16045, N7U68_17935, N7U68_18595; acyl-CoA dehydrogenase: N7U68_09025.
Step 6: trans-Tetradec-2-enoyl-CoA <=> (S)-3-Hydroxytetradecanoyl-CoA. (S)-3-Hydroxytetradecanoyl-CoA <=> trans-Tetradec-2-enoyl-CoA + H2O (R04740, EC 4.2.1.17). Catalysed by 3-hydroxyacyl-CoA dehydrogenase / enoyl-CoA hydratase / 3-hydroxybutyryl-CoA epimerase: N7U68_09035, N7U68_17920.
Step 7: (S)-3-Hydroxytetradecanoyl-CoA <=> 3-Oxotetradecanoyl-CoA. (S)-3-Hydroxytetradecanoyl-CoA + NAD+ <=> 3-Oxotetradecanoyl-CoA + NADH (R04739, EC 1.1.1.35). Catalysed by 3-hydroxyacyl-CoA dehydrogenase / enoyl-CoA hydratase / 3-hydroxybutyryl-CoA epimerase: N7U68_09035, N7U68_17920; 3-hydroxyacyl-CoA dehydrogenase: N7U68_00030, N7U68_18270.
Step 8: 3-Oxotetradecanoyl-CoA <=> Lauroyl-CoA + Acetyl-CoA. Reaction R03858. No gene is listed for this step.
Step 9: Lauroyl-CoA <=> 2-trans-Dodecenoyl-CoA. Lauroyl-CoA + FAD <=> 2-trans-Dodecenoyl-CoA + FADH2 (R03857, EC 1.3.8.7, 1.3.99.-). Catalysed by acyl-CoA dehydrogenase: N7U68_13215, N7U68_13765, N7U68_14735, N7U68_16045, N7U68_17935, N7U68_18595; acyl-CoA dehydrogenase: N7U68_09025.
Step 10: 2-trans-Dodecenoyl-CoA <=> (S)-3-Hydroxydodecanoyl-CoA. (S)-3-Hydroxydodecanoyl-CoA <=> 2-trans-Dodecenoyl-CoA + H2O (R04170, EC 4.2.1.17). Catalysed by 3-hydroxyacyl-CoA dehydrogenase / enoyl-CoA hydratase / 3-hydroxybutyryl-CoA epimerase: N7U68_09035, N7U68_17920.
Step 11: (S)-3-Hydroxydodecanoyl-CoA <=> 3-Oxododecanoyl-CoA. (S)-3-Hydroxydodecanoyl-CoA + NAD+ <=> 3-Oxododecanoyl-CoA + NADH + H+ (R04741, EC 1.1.1.35). Catalysed by 3-hydroxyacyl-CoA dehydrogenase / enoyl-CoA hydratase / 3-hydroxybutyryl-CoA epimerase: N7U68_09035, N7U68_17920; 3-hydroxyacyl-CoA dehydrogenase: N7U68_00030, N7U68_18270.
Step 12: 3-Oxododecanoyl-CoA <=> Decanoyl-CoA + Acetyl-CoA. Reaction R04742. No gene is listed for this step.
Step 13: Decanoyl-CoA <=> trans-Dec-2-enoyl-CoA. Decanoyl-CoA + FAD <=> trans-Dec-2-enoyl-CoA + FADH2 (R04754, EC 1.3.8.7, 1.3.99.-). Catalysed by acyl-CoA dehydrogenase: N7U68_13215, N7U68_13765, N7U68_14735, N7U68_16045, N7U68_17935, N7U68_18595; acyl-CoA dehydrogenase: N7U68_09025.
Step 14: trans-Dec-2-enoyl-CoA <=> (S)-Hydroxydecanoyl-CoA. (S)-Hydroxydecanoyl-CoA <=> trans-Dec-2-enoyl-CoA + H2O (R04744, EC 4.2.1.17). Catalysed by 3-hydroxyacyl-CoA dehydrogenase / enoyl-CoA hydratase / 3-hydroxybutyryl-CoA epimerase: N7U68_09035, N7U68_17920.
Step 15: (S)-Hydroxydecanoyl-CoA <=> 3-Oxodecanoyl-CoA. (S)-Hydroxydecanoyl-CoA + NAD+ <=> 3-Oxodecanoyl-CoA + NADH + H+ (R04743, EC 1.1.1.35). Catalysed by 3-hydroxyacyl-CoA dehydrogenase: N7U68_00030, N7U68_18270.
Step 16: 3-Oxodecanoyl-CoA <=> Octanoyl-CoA + Acetyl-CoA. Reaction R03778. No gene is listed for this step.
Step 17: Octanoyl-CoA <=> trans-Oct-2-enoyl-CoA. Octanoyl-CoA + FAD <=> trans-Oct-2-enoyl-CoA + FADH2 (R03777, EC 1.3.8.7, 1.3.99.-). Catalysed by acyl-CoA dehydrogenase: N7U68_13215, N7U68_13765, N7U68_14735, N7U68_16045, N7U68_17935, N7U68_18595; acyl-CoA dehydrogenase: N7U68_09025.
Step 18: trans-Oct-2-enoyl-CoA <=> (S)-3-Hydroxyoctanoyl-CoA. (S)-3-Hydroxyoctanoyl-CoA <=> trans-Oct-2-enoyl-CoA + H2O (R04746, EC 4.2.1.17). Catalysed by 3-hydroxyacyl-CoA dehydrogenase / enoyl-CoA hydratase / 3-hydroxybutyryl-CoA epimerase: N7U68_09035, N7U68_17920.
Step 19: (S)-3-Hydroxyoctanoyl-CoA <=> 3-Oxooctanoyl-CoA. (S)-3-Hydroxyoctanoyl-CoA + NAD+ <=> 3-Oxooctanoyl-CoA + NADH + H+ (R04745, EC 1.1.1.35). Catalysed by 3-hydroxyacyl-CoA dehydrogenase / enoyl-CoA hydratase / 3-hydroxybutyryl-CoA epimerase: N7U68_09035, N7U68_17920; 3-hydroxyacyl-CoA dehydrogenase: N7U68_00030, N7U68_18270.
Step 20: 3-Oxooctanoyl-CoA <=> Hexanoyl-CoA + Acetyl-CoA. Reaction R04747. No gene is listed for this step.
Step 21: Hexanoyl-CoA <=> trans-Hex-2-enoyl-CoA. Hexanoyl-CoA + FAD <=> trans-Hex-2-enoyl-CoA + FADH2 (R04751, EC 1.3.8.7, 1.3.99.-). Catalysed by acyl-CoA dehydrogenase: N7U68_13215, N7U68_13765, N7U68_14735, N7U68_16045, N7U68_17935, N7U68_18595; acyl-CoA dehydrogenase: N7U68_09025.
Step 22: trans-Hex-2-enoyl-CoA <=> (S)-Hydroxyhexanoyl-CoA. (S)-Hydroxyhexanoyl-CoA <=> trans-Hex-2-enoyl-CoA + H2O (R04749, EC 4.2.1.17). Catalysed by 3-hydroxyacyl-CoA dehydrogenase / enoyl-CoA hydratase / 3-hydroxybutyryl-CoA epimerase: N7U68_09035, N7U68_17920.
Step 23: (S)-Hydroxyhexanoyl-CoA <=> 3-Oxohexanoyl-CoA. (S)-Hydroxyhexanoyl-CoA + NAD+ <=> 3-Oxohexanoyl-CoA + NADH + H+ (R04748, EC 1.1.1.35). Catalysed by 3-hydroxyacyl-CoA dehydrogenase / enoyl-CoA hydratase / 3-hydroxybutyryl-CoA epimerase: N7U68_09035, N7U68_17920; 3-hydroxyacyl-CoA dehydrogenase: N7U68_00030, N7U68_18270.
Step 24: 3-Oxohexanoyl-CoA <=> Butanoyl-CoA + Acetyl-CoA. Acetyl-CoA + Butanoyl-CoA <=> CoA + 3-Oxohexanoyl-CoA (R01177, EC 2.3.1.9). Catalysed by acetyl-CoA C-acetyltransferase: N7U68_00035, N7U68_08025, N7U68_09030, N7U68_12690, N7U68_13825, N7U68_15330, N7U68_17925.
Step 25: Butanoyl-CoA <=> Crotonoyl-CoA. Butanoyl-CoA + FAD <=> FADH2 + Crotonoyl-CoA (R01175, EC 1.3.8.7, 1.3.99.-). Catalysed by acyl-CoA dehydrogenase: N7U68_13215, N7U68_13765, N7U68_14735, N7U68_16045, N7U68_17935, N7U68_18595; acyl-CoA dehydrogenase: N7U68_09025.
Step 26: Crotonoyl-CoA <=> (S)-3-Hydroxybutanoyl-CoA. (S)-3-Hydroxybutanoyl-CoA <=> Crotonoyl-CoA + H2O (R03026, EC 4.2.1.150, 4.2.1.17). Catalysed by short-chain-enoyl-CoA hydratase: N7U68_14510; 3-hydroxyacyl-CoA dehydrogenase / enoyl-CoA hydratase / 3-hydroxybutyryl-CoA epimerase: N7U68_09035, N7U68_17920.
Step 27: (S)-3-Hydroxybutanoyl-CoA <=> Acetoacetyl-CoA. (S)-3-Hydroxybutanoyl-CoA + NAD+ <=> Acetoacetyl-CoA + NADH + H+ (R01975, EC 1.1.1.35). Catalysed by 3-hydroxyacyl-CoA dehydrogenase / enoyl-CoA hydratase / 3-hydroxybutyryl-CoA epimerase: N7U68_09035, N7U68_17920; 3-hydroxyacyl-CoA dehydrogenase: N7U68_00030, N7U68_18270.
Step 28: Acetoacetyl-CoA <=> Acetyl-CoA. 2 Acetyl-CoA <=> CoA + Acetoacetyl-CoA (R00238, EC 2.3.1.9). Catalysed by acetyl-CoA C-acetyltransferase: N7U68_00035, N7U68_08025, N7U68_09030, N7U68_12690, N7U68_13825, N7U68_15330, N7U68_17925.

[Ethylmalonyl pathway (module M00373, complete in this genome)]
Step 1: Acetyl-CoA <=> Acetoacetyl-CoA. Reaction R00238 (N7U68_00035, N7U68_08025, N7U68_09030, N7U68_12690, N7U68_13825, N7U68_15330, N7U68_17925), as in step 28 of module M00087.
Step 2: Acetoacetyl-CoA <=> (R)-3-Hydroxybutanoyl-CoA. (R)-3-Hydroxybutanoyl-CoA + NADP+ <=> Acetoacetyl-CoA + NADPH + H+ (R01977, EC 1.1.1.36). Catalysed by acetoacetyl-CoA reductase: phbB (N7U68_08020).
Step 3: (R)-3-Hydroxybutanoyl-CoA <=> Crotonoyl-CoA. (R)-3-Hydroxybutanoyl-CoA <=> Crotonoyl-CoA + H2O (R03027, EC 4.2.1.55). Catalysed by 3-hydroxybutyryl-CoA dehydratase: N7U68_16225.
Step 4: Crotonoyl-CoA <=> (2S)-Ethylmalonyl-CoA. (2S)-Ethylmalonyl-CoA + NADP+ <=> Crotonoyl-CoA + CO2 + NADPH + H+ (R09291, EC 1.3.1.85). Catalysed by crotonyl-CoA carboxylase/reductase: ccrA (N7U68_09875).
Step 5: (2S)-Ethylmalonyl-CoA <=> (2R)-Ethylmalonyl-CoA (R09979, EC 5.1.99.1). Catalysed by methylmalonyl-CoA/ethylmalonyl-CoA epimerase: mce (N7U68_06980).
Step 6: (2R)-Ethylmalonyl-CoA <=> (2S)-Methylsuccinyl-CoA (R09292, EC 5.4.99.63). Catalysed by ethylmalonyl-CoA mutase: N7U68_09855.
Step 7: (2S)-Methylsuccinyl-CoA <=> 2-Methylfumaryl-CoA. (2S)-Methylsuccinyl-CoA + Electron-transferring flavoprotein <=> 2-Methylfumaryl-CoA + Reduced electron-transferring flavoprotein (R09293, EC 1.3.8.12). Catalysed by (2S)-methylsuccinyl-CoA dehydrogenase: N7U68_07475.
Step 8: 2-Methylfumaryl-CoA <=> L-erythro-3-Methylmalyl-CoA. L-erythro-3-Methylmalyl-CoA <=> 2-Methylfumaryl-CoA + H2O (R05076, EC 4.2.1.148). Catalysed by 2-methylfumaryl-CoA hydratase: N7U68_08415.
Step 9: L-erythro-3-Methylmalyl-CoA <=> Propanoyl-CoA + Glyoxylate. Propanoyl-CoA + Glyoxylate <=> L-erythro-3-Methylmalyl-CoA (R00934, EC 4.1.3.24). Catalysed by malyl-CoA/(S)-citramalyl-CoA lyase: N7U68_03480, N7U68_09695.
Step 10: Glyoxylate <=> L-Malyl-CoA. L-Malyl-CoA <=> Acetyl-CoA + Glyoxylate (R00473, EC 4.1.3.24). Catalysed by malyl-CoA/(S)-citramalyl-CoA lyase: N7U68_03480, N7U68_09695.
Step 11: L-Malyl-CoA <=> (S)-Malate. L-Malyl-CoA + H2O <=> (S)-Malate + CoA (R10612, EC 3.1.2.30). Catalysed by (3S)-malyl-CoA thioesterase: N7U68_08430.
Step 12: From the product of step 9: Propanoyl-CoA <=> (S)-Methylmalonyl-CoA. ATP + Propanoyl-CoA + HCO3- <=> ADP + Orthophosphate + (S)-Methylmalonyl-CoA (R01859, EC 6.4.1.3). Catalysed by propionyl-CoA carboxylase alpha subunit: N7U68_05370; propionyl-CoA carboxylase beta subunit: N7U68_05405.
Step 13: (S)-Methylmalonyl-CoA <=> (R)-Methylmalonyl-CoA. (R)-Methylmalonyl-CoA <=> (S)-Methylmalonyl-CoA (R02765, EC 5.1.99.1). Catalysed by methylmalonyl-CoA/ethylmalonyl-CoA epimerase: mce.
Step 14: (R)-Methylmalonyl-CoA <=> Succinyl-CoA (R00833, EC 5.4.99.2). Catalysed by methylmalonyl-CoA mutase: scpA (N7U68_05355).

[Pentose phosphate pathway (Pentose phosphate cycle) (module M00004, complete in this genome)]
Step 1: beta-D-Glucose 6-phosphate <=> D-Glucono-1,5-lactone 6-phosphate. beta-D-Glucose 6-phosphate + NADP+ <=> D-Glucono-1,5-lactone 6-phosphate + NADPH + H+ (R02736, EC 1.1.1.363, 1.1.1.49). Catalysed by glucose-6-phosphate 1-dehydrogenase: zwf (N7U68_01315). Alternatively: beta-D-Glucose 6-phosphate + NAD+ <=> D-Glucono-1,5-lactone 6-phosphate + NADH + H+ (R10907, EC 1.1.1.363). Catalysed by glucose-6-phosphate 1-dehydrogenase: zwf.
Step 2: D-Glucono-1,5-lactone 6-phosphate <=> 6-Phospho-D-gluconate. D-Glucono-1,5-lactone 6-phosphate + H2O <=> 6-Phospho-D-gluconate (R02035, EC 3.1.1.31). Catalysed by 6-phosphogluconolactonase: pgl (N7U68_01320).
Step 3: 6-Phospho-D-gluconate <=> D-Ribulose 5-phosphate. 6-Phospho-D-gluconate + NADP+ <=> D-Ribulose 5-phosphate + CO2 + NADPH + H+ (R01528, EC 1.1.1.44). Catalysed by 6-phosphogluconate dehydrogenase: gndA (N7U68_06890). Alternatively: 6-Phospho-D-gluconate + NAD+ <=> D-Ribulose 5-phosphate + CO2 + NADH + H+ (R10221, EC 1.1.1.343). Catalysed by 6-phosphogluconate dehydrogenase: gndA.
Step 4: D-Ribulose 5-phosphate <=> D-Xylulose 5-phosphate (R01529, EC 5.1.3.1). Catalysed by ribulose-phosphate 3-epimerase: rpe (N7U68_12680).
Step 5: From the product of step 3: D-Ribulose 5-phosphate <=> D-Ribose 5-phosphate. D-Ribose 5-phosphate <=> D-Ribulose 5-phosphate (R01056, EC 5.3.1.6). Catalysed by ribose 5-phosphate isomerase A: rpiA (N7U68_19005); ribose 5-phosphate isomerase B: rpiB (N7U68_10200).
Step 6: D-Ribose 5-phosphate + D-Xylulose 5-phosphate <=> Sedoheptulose 7-phosphate + D-Glyceraldehyde 3-phosphate. Sedoheptulose 7-phosphate + D-Glyceraldehyde 3-phosphate <=> D-Ribose 5-phosphate + D-Xylulose 5-phosphate (R01641, EC 2.2.1.1). Catalysed by transketolase: tkt (N7U68_01475).
Step 7: Sedoheptulose 7-phosphate + D-Glyceraldehyde 3-phosphate <=> D-Erythrose 4-phosphate + D-Fructose 6-phosphate (R08575, EC 2.2.1.2). Catalysed by transaldolase: fsa (N7U68_08885).
Step 8: D-Erythrose 4-phosphate + D-Xylulose 5-phosphate <=> D-Fructose 6-phosphate + D-Glyceraldehyde 3-phosphate. D-Fructose 6-phosphate + D-Glyceraldehyde 3-phosphate <=> D-Erythrose 4-phosphate + D-Xylulose 5-phosphate (R01067, EC 2.2.1.1). Catalysed by transketolase: tkt.
Step 9: D-Fructose 6-phosphate <=> alpha-D-Glucose 6-phosphate. alpha-D-Glucose 6-phosphate <=> D-Fructose 6-phosphate (R13199, EC 5.3.1.9). Catalysed by glucose-6-phosphate isomerase: pgi (N7U68_01325).
Step 10: alpha-D-Glucose 6-phosphate <=> beta-D-Glucose 6-phosphate (R02739, EC 5.3.1.9). Catalysed by glucose-6-phosphate isomerase: pgi.

[Valine/isoleucine biosynthesis, pyruvate => valine / 2-oxobutanoate => isoleucine (module M00019, complete in this genome)]
Step 1: Pyruvate <=> (S)-2-Acetolactate. (S)-2-Acetolactate + CO2 <=> 2 Pyruvate (R00226, EC 2.2.1.6). Catalysed by acetolactate synthase I/II/III large subunit: N7U68_01200, N7U68_02790; acetolactate synthase I/III small subunit: ilvN (N7U68_01195).
Step 2: (S)-2-Acetolactate <=> 3-Hydroxy-3-methyl-2-oxobutanoic acid (R05071, EC 1.1.1.86). Catalysed by ketol-acid reductoisomerase: ilvC (N7U68_14625).
Step 3: 3-Hydroxy-3-methyl-2-oxobutanoic acid => (R)-2,3-Dihydroxy-3-methylbutanoate. (R)-2,3-Dihydroxy-3-methylbutanoate + NADP+ <=> 3-Hydroxy-3-methyl-2-oxobutanoic acid + NADPH + H+ (R04440, EC 1.1.1.86). Catalysed by ketol-acid reductoisomerase: ilvC.
- Alternative to steps 2-3: (S)-2-Acetolactate => (R)-2,3-Dihydroxy-3-methylbutanoate. (R)-2,3-Dihydroxy-3-methylbutanoate + NADP+ <=> (S)-2-Acetolactate + NADPH + H+ (R04439, EC 1.1.1.86). Catalysed by ketol-acid reductoisomerase: ilvC.
Step 4: (R)-2,3-Dihydroxy-3-methylbutanoate <=> 3-Methyl-2-oxobutanoic acid. (R)-2,3-Dihydroxy-3-methylbutanoate <=> 3-Methyl-2-oxobutanoic acid + H2O (R04441, EC 4.2.1.9). Catalysed by dihydroxy-acid dehydratase: ilvD (N7U68_09425).
Step 5: 3-Methyl-2-oxobutanoic acid <=> L-Valine. L-Valine + 2-Oxoglutarate <=> 3-Methyl-2-oxobutanoic acid + L-Glutamate (R01214, EC 2.6.1.42). Catalysed by branched-chain amino acid aminotransferase: N7U68_06725, N7U68_09885, N7U68_11035.
Step 6: New starting compound: 2-Oxobutanoate <=> (S)-2-Aceto-2-hydroxybutanoate. Pyruvate + 2-Oxobutanoate <=> (S)-2-Aceto-2-hydroxybutanoate + CO2 (R08648, EC 2.2.1.6). Catalysed by acetolactate synthase I/II/III large subunit: N7U68_01200, N7U68_02790; acetolactate synthase I/III small subunit: ilvN.
Step 7: (S)-2-Aceto-2-hydroxybutanoate <=> (R)-3-Hydroxy-3-methyl-2-oxopentanoate (R05069, EC 1.1.1.86). Catalysed by ketol-acid reductoisomerase: ilvC.
Step 8: (R)-3-Hydroxy-3-methyl-2-oxopentanoate => (R)-2,3-Dihydroxy-3-methylpentanoate. (R)-2,3-Dihydroxy-3-methylpentanoate + NADP+ <=> (R)-3-Hydroxy-3-methyl-2-oxopentanoate + NADPH + H+ (R05068, EC 1.1.1.86). Catalysed by ketol-acid reductoisomerase: ilvC.
Step 9: (R)-2,3-Dihydroxy-3-methylpentanoate <=> (S)-3-Methyl-2-oxopentanoic acid. (R)-2,3-Dihydroxy-3-methylpentanoate <=> (S)-3-Methyl-2-oxopentanoic acid + H2O (R05070, EC 4.2.1.9). Catalysed by dihydroxy-acid dehydratase: ilvD.
Step 10: (S)-3-Methyl-2-oxopentanoic acid <=> L-Isoleucine. L-Isoleucine + 2-Oxoglutarate <=> (S)-3-Methyl-2-oxopentanoic acid + L-Glutamate (R02199, EC 2.6.1.42). Catalysed by branched-chain amino acid aminotransferase: N7U68_06725, N7U68_09885, N7U68_11035.

[Cobalamin biosynthesis, cobyrinate a,c-diamide => cobalamin (module M00122, complete in this genome)]
Step 1: Cob(II)yrinate a,c diamide <=> Adenosyl cobyrinate a,c diamide. 2 ATP + 2 Cob(II)yrinate a,c diamide + [Reduced NADPH---hemoprotein reductase] <=> 2 Triphosphate + 2 Adenosyl cobyrinate a,c diamide + [Oxidized NADPH---hemoprotein reductase] (R12184, EC 2.5.1.17). Catalysed by cob(I)alamin adenosyltransferase: N7U68_07405; cob(I)alamin adenosyltransferase: cobO (N7U68_07800).
Step 2: Adenosyl cobyrinate a,c diamide <=> Adenosyl cobyrinate hexaamide. Adenosyl cobyrinate a,c diamide + 4 L-Glutamine + 4 ATP + 4 H2O <=> Adenosyl cobyrinate hexaamide + 4 L-Glutamate + 4 Orthophosphate + 4 ADP (R05225, EC 6.3.5.10). Catalysed by adenosylcobyric acid synthase: N7U68_16685.
Step 3: Adenosyl cobyrinate hexaamide <=> Adenosyl cobinamide. ATP + Adenosyl cobyrinate hexaamide + (R)-1-Aminopropan-2-ol <=> ADP + Orthophosphate + Adenosyl cobinamide (R07302, EC 6.3.1.10). Catalysed by adenosylcobinamide-phosphate synthase: cbiB (N7U68_07735).
Step 4: Adenosyl cobinamide <=> Adenosyl cobinamide phosphate. Adenosyl cobinamide + ATP <=> Adenosyl cobinamide phosphate + ADP (R05221, EC 2.7.1.156). Catalysed by adenosylcobinamide kinase / adenosylcobinamide-phosphate guanylyltransferase: cobU (N7U68_10615). Alternatively: Adenosyl cobinamide + GTP <=> Adenosyl cobinamide phosphate + GDP (R06558, EC 2.7.1.156). Catalysed by adenosylcobinamide kinase / adenosylcobinamide-phosphate guanylyltransferase: cobU.
- Alternative to steps 3-4: Adenosyl cobyrinate hexaamide <=> Adenosyl cobinamide phosphate. Adenosyl cobyrinate hexaamide + D-1-Aminopropan-2-ol O-phosphate + ATP <=> Adenosyl cobinamide phosphate + ADP + Orthophosphate (R06529, EC 6.3.1.10). Catalysed by adenosylcobinamide-phosphate synthase: cbiB.
Step 5: Adenosyl cobinamide phosphate <=> Adenosine-GDP-cobinamide. Adenosyl cobinamide phosphate + GTP <=> Adenosine-GDP-cobinamide + Diphosphate (R05222, EC 2.7.7.62). Catalysed by adenosylcobinamide kinase / adenosylcobinamide-phosphate guanylyltransferase: cobU.
Step 6: New starting compound: Dimethylbenzimidazole <=> N1-(5-Phospho-alpha-D-ribosyl)-5,6-dimethylbenzimidazole. Nicotinate D-ribonucleotide + Dimethylbenzimidazole <=> Nicotinate + N1-(5-Phospho-alpha-D-ribosyl)-5,6-dimethylbenzimidazole + H+ (R04148, EC 2.4.2.21). Catalysed by nicotinate-nucleotide--dimethylbenzimidazole phosphoribosyltransferase: cobT (N7U68_05790).
Step 7: N1-(5-Phospho-alpha-D-ribosyl)-5,6-dimethylbenzimidazole <=> alpha-Ribazole. N1-(5-Phospho-alpha-D-ribosyl)-5,6-dimethylbenzimidazole + H2O <=> alpha-Ribazole + Orthophosphate (R04594, EC 3.1.3.73). Catalysed by alpha-ribazole phosphatase: N7U68_10610.
Step 8: Adenosine-GDP-cobinamide + alpha-Ribazole <=> Cobamide coenzyme. Cobamide coenzyme + GMP <=> Adenosine-GDP-cobinamide + alpha-Ribazole (R05223, EC 2.7.8.26). Catalysed by adenosylcobinamide-GDP ribazoletransferase: N7U68_05795.

[Leucine degradation, leucine => acetoacetate + acetyl-CoA (module M00036, complete in this genome)]
Step 1: L-Leucine <=> 4-Methyl-2-oxopentanoate. L-Leucine + 2-Oxoglutarate <=> 4-Methyl-2-oxopentanoate + L-Glutamate (R01090, EC 2.6.1.42). Catalysed by branched-chain amino acid aminotransferase: N7U68_06725, N7U68_09885, N7U68_11035.
